Phosphate and sulfur in an organism or community that the file does not name
Subsystem of SRR9274583.asm1 (Gibbons-Lab/2021_microbiome_course_data), a genome-scale metabolic model of an organism or community that the file does not name. It holds 3 reactions.
The model file names no subsystems; reactions are grouped by the subsystem or pathway that their identifiers have in BiGG, VMH, KEGG or MetaCyc, so a group may be only a fragment of its pathway.

reaction | equation | compartment | EC | gene rule | PMID
FDMO3_1: FMN dependent monooxygenase  hexanesulfonate | Flavin mononucleotide reduced C17H21N4O9P + Hexanesulfonate + O2 -> FMN C17H19N4O9P + H2O + H+ + Hexanal + Sulfite | cytosol | - | - | -
SULR_1: Sulfite reductase  NADPH2 | 3 H2O + Hydrogen sulfide + 3 NADP+ <-> 5 H+ + 3 NADPH + Sulfite | cytosol | 1.8.1.2 | - | -
FDMO4_1: FMN dependent monooxygenase  taurine | Flavin mononucleotide reduced C17H21N4O9P + O2 + Taurine -> Aminoacetaldehyde C2H5NO + FMN C17H19N4O9P + H2O + H+ + Sulfite | cytosol | - | - | -